Pathway: Phenylalanine metabolism - Pseudoxanthomonas sp. JC1303
KEGG pathway psjc00360
Organism: Pseudoxanthomonas sp. JC1303
Projected from a reference pathway through KEGG orthologs, so not all of it need apply to this organism.
Only part of this genome's gene assignments is listed here.
Class: Metabolism > Amino acid metabolism

Reactions
* Phenylpyruvate <=> L-Phenylalanine. L-Phenylalanine + 2-Oxoglutarate <=> Phenylpyruvate + L-Glutamate (R00694, EC 2.6.1.9). Catalysed by histidinol-phosphate aminotransferase: hisC (ACORQU_19440).
